Model Exported from COBRA Toolbox (emilpaulitz/PCM): Biotin metabolism
Organism: an organism or community that the file does not name
4 reactions.

1. pimeloyl-CoA:L-alanine C-carboxyhexanoyltransferase (decarboxylating)
   L-Alanine + Pimeloyl-CoA → 4 H+, proton + 8-Amino-7-oxononanoate + CO2, carbon dioxide + Coenzyme A  (chloroplast)
   Note: Evidence and GPR from Uniprot or BRENDA

2. S-adenosyl-L-methionine:8-amino-7-oxononanoate aminotransferase
   8-Amino-7-oxononanoate + S-Adenosylmethionine → 7,8-Diaminononanoate + S-Adenosyl-4-methylthio-2-oxobutanoate  (chloroplast)
   Note: Evidence and GPR from Uniprot or BRENDA

3. 7,8-diaminononanoate:carbon-dioxide cyclo-ligase
   Adenosine 5-triphosphate + 7,8-Diaminononanoate + CO2, carbon dioxide → Adenosine 5-diphosphate + Orthophosphate + 2 H+, proton + Dethiobiotin  (chloroplast)
   Note: Evidence and GPR from Uniprot or BRENDA

4. S-adenosyl-L-methionine:8-amino-7-oxononanoate aminotransferase (reversible)
   7,8-Diaminononanoate + S-Adenosyl-4-methylthio-2-oxobutanoate → 8-Amino-7-oxononanoate + S-Adenosylmethionine  (chloroplast)
   Note: Evidence and GPR from Uniprot or BRENDA